Histidine metabolism in Spirosoma linguale (strain ATCC 33905 / DSM 74 / LMG 10896)
Subsystem of Path2Models BMID000000141230, a genome-scale metabolic model of Spirosoma linguale (strain ATCC 33905 / DSM 74 / LMG 10896). It holds 12 reactions and 25 genes.
The model assigns no subsystems; reactions are grouped by the KEGG pathway of their KEGG reaction, so a group may be only a fragment of its pathway. Arrows are two-way because the pipeline did not curate directions.

reaction | equation | compartment | EC | gene rule | PMID
N-Methylhistamine:oxygen oxidoreductase (deaminating) (copper-containing) | H2O + N(tele)-methylhistaminium + dioxygen <=> NH4(+) + hydrogen peroxide + 1-methylimidazole-4-acetaldehyde | intracellular | 1.4.3.4 | Slin_2753 or Slin_3776 or Slin_6128 | -
1-(5-phospho-D-ribosyl)-ATP:diphosphate phospho-alpha-D-ribosyl-transferase | ATP + 5-phosphoribosyl diphosphate <=> diphosphate(3-) + 1-(5-phospho-D-ribosyl)-ATP | intracellular | 2.4.2.17 | Slin_1783 or MetaCyc_GHKB_1792_MONOMER | -
Phosphoribosyl-ATP pyrophosphohydrolase | H(+) + diphosphate(3-) + 1-(5-phosphoribosyl)-5'-AMP <=> 1-(5-phospho-D-ribosyl)-ATP + H2O | intracellular | 3.6.1.31 | Slin_5481 or MetaCyc_GHKB_5521_MONOMER | -
5-Amino-2-oxopentanoate:2-oxoglutarate aminotransferase | 3-(imidazol-4-yl)-2-oxopropyl phosphate(2-) + L-glutamate <=> L-histidinol phosphate(1-) + 2-oxoglutarate | intracellular | 2.6.1.9 | Slin_1795 or Slin_3478 or Slin_6129 or MetaCyc_GHKB_1804_MONOMER | -
L-Histidinol-phosphate phosphohydrolase | L-histidinol(1+) + phosphate <=> L-histidinol phosphate(1-) + H2O | intracellular | 3.1.3.15 | Slin_3446 or MetaCyc_GHKB_3132_MONOMER or MetaCyc_GHKB_3471_MONOMER | -
D-erythro-1-(Imidazol-4-yl)glycerol 3-phosphate hydro-lyase | 3-(imidazol-4-yl)-2-oxopropyl phosphate(2-) + H2O <=> D-erythro-1-(imidazol-4-yl)glycerol 3-phosphate(2-) | intracellular | 4.2.1.19 | Slin_3446 or MetaCyc_GHKB_3471_MONOMER | -
R04558 | H(+) + D-erythro-1-(imidazol-4-yl)glycerol 3-phosphate(2-) + 5-amino-1-(5-phospho-D-ribosyl)imidazole-4-carboxamide(2-) + L-glutamate <=> 5-[(5-phospho-1-deoxy-D-ribulos-1-ylimino)methylamino]-1-(5-phospho-D-ribosyl)imidazole-4-carboxamide + L-glutamine zwitterion | intracellular | 2.4.2.-, 4.1.3.- | Slin_5537 or Slin_5533 or MetaCyc_GHKB_5582_MONOMER | -
N-(5'-Phospho-D-ribosylformimino)-5-amino-1- (5''-phospho-D-ribosyl)-4-imidazolecarboxamide ketol-isomerase | 1-(5-phospho-D-ribosyl)-5-[(5-phospho-D-ribosylamino)methylideneamino]imidazole-4-carboxamide(4-) <=> 5-[(5-phospho-1-deoxy-D-ribulos-1-ylimino)methylamino]-1-(5-phospho-D-ribosyl)imidazole-4-carboxamide | intracellular | 5.3.1.16 | Slin_5534 or MetaCyc_GHKB_5579_MONOMER | -
1-(5-phospho-D-ribosyl)-AMP 1,6-hydrolase | 1-(5-phospho-D-ribosyl)-5-[(5-phospho-D-ribosylamino)methylideneamino]imidazole-4-carboxamide(4-) <=> 1-(5-phosphoribosyl)-5'-AMP + H2O | intracellular | 3.5.4.19 | Slin_5481 or MetaCyc_GHKB_5521_MONOMER | -
Imidazole acetaldehyde:NAD+ oxidoreductase | 2 H(+) + NADH(2-) + imidazole-4-acetate <=> imidazole-4-acetaldehyde + H2O + NAD(+) | intracellular | 1.2.1.3 | Slin_1742 or Slin_2333 or Slin_3069 or MetaCyc_GHKB_2349_MONOMER | -
L-histidinal:NAD+ oxidoreductase | H2O + L-histidinal + NAD(+) <=> 2 H(+) + NADH(2-) + L-histidine zwitterion | intracellular | 1.1.1.23 | Slin_1784 or MetaCyc_GHKB_1793_MONOMER | -
L-Histidinol:NAD+ oxidoreductase | H(+) + NADH(2-) + L-histidinal <=> L-histidinol(1+) + NAD(+) | intracellular | 1.1.1.23 | Slin_1784 or MetaCyc_GHKB_1793_MONOMER | -

Genes: Slin_1742, Slin_2333, Slin_3069, MetaCyc_GHKB_2349_MONOMER, Slin_2753, Slin_3776, Slin_6128, Slin_1783, MetaCyc_GHKB_1792_MONOMER, Slin_1784, MetaCyc_GHKB_1793_MONOMER, Slin_3446, MetaCyc_GHKB_3132_MONOMER, MetaCyc_GHKB_3471_MONOMER, Slin_1795, Slin_3478, Slin_6129, MetaCyc_GHKB_1804_MONOMER, Slin_5534, MetaCyc_GHKB_5579_MONOMER, Slin_5481, MetaCyc_GHKB_5521_MONOMER, Slin_5537, Slin_5533, MetaCyc_GHKB_5582_MONOMER